One subsystem of Path2Models BMID000000142817, a genome-scale metabolic model of Helicobacter pylori Rif2: 21 reactions and 16 genes.
The model assigns no subsystems; reactions are grouped by the KEGG pathway of their KEGG reaction, so a group may be only a fragment of its pathway. Arrows are two-way because the pipeline did not curate directions.

- ATP + L-aspartate(1-) ⇌ 4-phosphonato-L-aspartic acid(2-) + ADP in the intracellular. ATP:L-aspartate 4-phosphotransferase (EC 2.7.2.4), encoded by C730_06355.
- H(+) + 4-phosphonato-L-aspartic acid(2-) + NADPH ⇌ L-aspartate 4-semialdehyde + NADP(+) + phosphate in the intracellular. L-Aspartate-4-semialdehyde:NADP+ oxidoreductase (phosphorylating) (EC 1.2.1.11), encoded by C730_06160.
- H(+) + NADH(2-) + L-aspartate 4-semialdehyde ⇌ L-homoserine zwitterion + NAD(+) in the intracellular. L-Homoserine:NAD+ oxidoreductase (EC 1.1.1.3), encoded by C730_04220.
- H(+) + L-aspartate 4-semialdehyde + NADPH ⇌ L-homoserine zwitterion + NADP(+) in the intracellular. L-homoserine:NADP+ oxidoreductase (EC 1.1.1.3), encoded by C730_04220.
- adenine + 5-S-methyl-5-thio-alpha-D-ribofuranose ⇌ 5'-S-methyl-5'-thioadenosine + H2O in the intracellular. Methylthioadenosine methylthioribohydrolase (EC 3.2.2.16, 3.2.2.9), encoded by C730_00435.
- H(+) + spermidine(3+) + 5'-S-methyl-5'-thioadenosine ⇌ putrescine + S-adenosylmethioninaminium in the intracellular. S-adenosylmethioninamine:putrescine 3-aminopropyltransferase (EC 2.5.1.16), encoded by C730_04275.
- H(+) + 5'-S-methyl-5'-thioadenosine + spermine(4+) ⇌ spermidine(3+) + S-adenosylmethioninaminium in the intracellular. S-adenosylmethioninamine:spermidine 3-aminopropyltransferase (EC 2.5.1.16, 2.5.1.22), encoded by C730_04275.
- H2O + L-cystathionine dizwitterion ⇌ homocysteine zwitterion + NH4(+) + pyruvate in the intracellular. L-cystathionine L-homocysteine-lyase (deaminating; pyruvate-forming) (EC 4.4.1.8), encoded by C730_00520.
- homocysteine zwitterion + (S)-4,5-dihydroxypentane-2,3-dione ⇌ S-(5-deoxy-D-ribos-5-yl)-L-homocysteine zwitterion in the intracellular. S-(5-deoxy-D-ribos-5-yl)-L-homocysteine homocysteine-lyase [(4S)-4,5-dihydroxypentan-2,3-dione-forming] (EC 4.4.1.21), encoded by C730_00515.
- adenine + S-(5-deoxy-D-ribos-5-yl)-L-homocysteine zwitterion ⇌ S-adenosyl-L-homocysteine + H2O in the intracellular. S-Adenosyl-L-homocysteine homocysteinylribohydrolase (EC 3.2.2.9), encoded by C730_00435.
- H(+) + a DNA 5-methylcytosine + S-adenosyl-L-homocysteine ⇌ DNA-Cytosines + S-adenosyl-L-methionine in the intracellular. S-Adenosyl-L-methionine:DNA (cytosine-5-)-methyltransferase (EC 2.1.1.37), encoded by C730_00235 or C730_00255 or C730_02485 or C730_05785.
- H2O + ATP + L-methionine zwitterion ⇌ diphosphate(3-) + S-adenosyl-L-methionine + phosphate in the intracellular. ATP:L-methionine S-adenosyltransferase (EC 2.5.1.6), encoded by C730_00980.
- H2O + L-cystine zwitterion ⇌ NH4(+) + pyruvate + 3-disulfanyl-L-alanine zwitterion in the intracellular. L-Cystine L-Cysteine-lyase (deaminating) (EC 4.4.1.1, 4.4.1.8), encoded by C730_00520.
- H2O + L-cysteine zwitterion ⇌ H(+) + NH4(+) + pyruvate + hydrogen sulfide in the intracellular. L-Cysteine hydrogen-sulfide-lyase (deaminating; pyruvate-forming) (EC 4.1.99.1, 4.4.1.1, 4.4.1.8), encoded by C730_00520.
- acetate + L-cysteine zwitterion ⇌ O-acetyl-L-serine zwitterion + hydrogen sulfide in the intracellular. O3-acetyl-L-serine:hydrogen-sulfide 2-amino-2-carboxyethyltransferase (EC 2.5.1.47, 2.5.1.49, 2.5.1.65, 4.2.99.8), encoded by C730_00525.
- CoA + O-acetyl-L-serine zwitterion ⇌ acetyl-CoA(4-) + L-serine in the intracellular. acetyl-CoA:L-serine O-acetyltransferase (EC 2.3.1.30), encoded by C730_06270.
- 2-aminoacrylic acid + H2O ⇌ L-serine in the intracellular. L-Serine hydro-lyase (EC 4.3.1.17), encoded by C730_00650.
- 2-oxoglutarate + L-cysteate(1-) ⇌ 3-sulfonatopyruvate(2-) + L-glutamate in the intracellular. L-cysteate:2-oxoglutarate aminotransferase (EC 2.6.1.1), encoded by C730_03480.
- 2-oxoglutarate + 3-sulfino-L-alanine ⇌ 3-sulfinyl-pyruvate + L-glutamate in the intracellular. 3-sulfino-L-alanine:2-oxoglutarate aminotransferase (EC 2.6.1.-, 2.6.1.1), encoded by C730_03480.
- 2-oxoglutarate + L-cysteine zwitterion ⇌ 3-mercaptopyruvate + L-glutamate in the intracellular. L-Cysteine:2-oxoglutarate aminotransferase (EC 2.6.1.1, 2.6.1.3), encoded by C730_03480.
- 2-oxoglutarate + L-cysteine zwitterion ⇌ 3-mercaptopyruvate + glutamate(1-) in the intracellular. L-cysteine:2-oxoglutarate aminotransferase (EC 2.6.1.1), encoded by C730_03480.

Genes: C730_06355, C730_06160, C730_04220, C730_00435, C730_04275, C730_00520, C730_00980, C730_00235, C730_00255, C730_02485, C730_05785, C730_00515, C730_00525, C730_06270, C730_00650, C730_03480

Subsystem: Cysteine and methionine metabolism